One subsystem of AGORA 1.03 Bifidobacterium mongoliense DSM 21395, a genome-scale metabolic model of Bifidobacterium mongoliense DSM 21395: 6 reactions and 8 genes.

1. 3, 4-Dihydroxyphenylethyleneglycol:NAD+ Oxidoreductase, EC 1.1.1.1
   3,4-Dihydroxymandelaldehyde + H+ + NADH ⇌ 3,4-Dihydroxyphenylethyleneglycol + NAD+  (cytosol)
   Genes: g.239961.CDS.1560

2. 3-Hydroxy-L-Tyrosine Carboxy-Lyase, EC 4.1.1.28
   L-dopa + H+ → CO2 + dopaminium(1+)  (cytosol)
   Genes: g.239961.CDS.932

3. Arogenate dehydrogenase (NAD+)
   L-Arogenate + NAD+ ⇌ CO2 + NADH + L-tyrosine  (cytosol)
   Genes: g.239961.CDS.1728

4. Arogenate dehydrogenase (NADP+)
   L-Arogenate + NADP+ ⇌ CO2 + NADPH + L-tyrosine  (cytosol)
   Genes: g.239961.CDS.1728

5. L-Tyrosine Carboxy-Lyase, EC 4.1.1.25, 4.1.1.28
   H+ + L-tyrosine → CO2 + tyraminium  (cytosol)
   Genes: g.239961.CDS.932

6. Tyrosine Transaminase, EC 2.6.1.1, 2.6.1.5, 2.6.1.57
   2-Oxoglutarate + L-tyrosine ⇌ 3-(4-hydroxyphenyl)pyruvate + L-glutamate(1-)  (cytosol)
   Genes: (g.239961.CDS.1693 or g.239961.CDS.1615 or g.239961.CDS.747) or (g.239961.CDS.1370 and g.239961.CDS.1185)

Genes: g.239961.CDS.1560, g.239961.CDS.932, g.239961.CDS.1728, g.239961.CDS.1693, g.239961.CDS.1615, g.239961.CDS.747, g.239961.CDS.1370, g.239961.CDS.1185

Subsystem: Tyrosine metabolism